588.252 (emmamglass/ProbioticsAndWomensHealth): Exchange and demand reactions
Organism: Providencia stuartii
49 reactions.

Boundary reactions, cytosol, leaves the system: Biomass.

Boundary reactions, extracellular, both ways: Fe2+; PAN; K+; Sulfate; Trithionate; Nitrate; L-Methionine; Riboflavin; L-Phenylalanine; Mg; Thyminose; Ca2+; L-Tryptophan; Thiamin; L-Tyrosine; Co2+; Na+; L-Valine; Folate; Pyridoxol; BIOT; L-Leucine; Deoxycytidine; Mn2+; Phosphate; Adenosine; Cl-; Tetrathionate; H+; Nitrite; methymenaquinol 7; H2O; Ubiquinol-8; L-Alanine; L-Arginine; L-Asparagine; L-Aspartate; L-Cysteine; L-Glutamine; L-Glutamate; Glycine; L-Histidine; L-Isoleucine; L-Lysine; L-Proline; L-Serine; L-Threonine; D-Glucose.